One subsystem of AGORA2 Helicobacter pylori Hp A 20, a genome-scale metabolic model of Helicobacter pylori Hp A 20, version 2.01: 100 reactions and 6 genes.
Reactions are grouped by the subsystem they have in other AGORA2 strains.

- 2-methylpropionyl-ACP,isobutyryl-ACP + H+ + Malonyl-[acyl-carrier protein] => 4-methyl-3-oxo-pentanoyl-ACP + acyl carrier protein + CO2 in the cytoplasm. 2-methylpropionyl-ACPmalonyl-[acyl-carrier-protein] C-acyltransferase (decarboxylating) (EC 2.3.1.41), encoded by AYS74_RS03630 and AYS74_RS01505.
- 4-methyl-3-oxo-pentanoyl-ACP + H+ + NADPH <=> 4-methyl-3-hydroxy-pentanoyl-ACP + NADP+ in the cytoplasm. 4-methyl-3-oxo-pentanoyl-ACPNADP+ oxidoreductase (EC 1.1.1.100), encoded by AYS74_RS03640 or AYS74_RS02640.
- acyl carrier protein + ATP + laurate => AMP + Dodecanoyl-ACP (n-C12:0ACP) + Diphosphate in the cytoplasm. acyl-[acyl-carrier-protein] synthetase  (n-C12:0) (EC 6.2.1.20), no gene assigned.
- Dodecanoyl-ACP (n-C12:0ACP) + H+ + Malonyl-[acyl-carrier protein] => 3-Oxotetradecanoyl-[acyl-carrier protein] + acyl carrier protein + CO2 in the cytoplasm. 3-oxoacyl-[acyl-carrier-protein] synthase (n-C14:0) (EC 2.3.1.41), encoded by AYS74_RS03630 and AYS74_RS01505.
- 3-Oxotetradecanoyl-[acyl-carrier protein] + H+ + NADPH <=> (R)-3-Hydroxytetradecanoyl-[acyl-carrier protein] + NADP+ in the cytoplasm. 3-oxoacyl-[acyl-carrier-protein] reductase (n-C14:0) (EC 1.1.1.100), encoded by AYS74_RS03640 or AYS74_RS02640 or WP_001160882.1.
- (R)-3-Hydroxytetradecanoyl-[acyl-carrier protein] => H2O + trans-Tetradec-2-enoyl-[acyl-carrier protein] in the cytoplasm. 3-hydroxyacyl-[acyl-carrier-protein] dehydratase (n-C14:0) (EC 4.2.1.59), no gene assigned.
- H+ + NADH + trans-Tetradec-2-enoyl-[acyl-carrier protein] => Myristoyl-ACP (n-C14:0ACP) + NAD+ in the cytoplasm. enoyl-[acyl-carrier-protein] reductase (NADH) (n-C14:0) (EC 1.3.1.9), encoded by AYS74_RS01330.
- H+ + Malonyl-[acyl-carrier protein] + Myristoyl-ACP (n-C14:0ACP) => 3-Oxohexadecanoyl-[acyl-carrier protein] + acyl carrier protein + CO2 in the cytoplasm. 3-oxoacyl-[acyl-carrier-protein] synthase (n-C16:0) (EC 2.3.1.41), encoded by AYS74_RS03630 and AYS74_RS01505.
- 3-Oxohexadecanoyl-[acyl-carrier protein] + H+ + NADPH <=> R-3-hydroxypalmitoyl-[acyl-carrier protein] + NADP+ in the cytoplasm. 3-oxoacyl-[acyl-carrier-protein] reductase (n-C16:0) (EC 1.1.1.100), encoded by AYS74_RS03640 or AYS74_RS02640 or WP_001160882.1.
- 3-methylbutanoyl-ACP,isovaleryl-ACP + H+ + Malonyl-[acyl-carrier protein] => 5-methyl-3-oxo-hexanoyl-ACP + acyl carrier protein + CO2 in the cytoplasm. 3-methylbutanoyl-ACPmalonyl-[acyl-carrier-protein] C-acyltransferase (decarboxylating) (EC 2.3.1.41), encoded by AYS74_RS01505 and AYS74_RS03630.
- 5-methyl-3-oxo-hexanoyl-ACP + H+ + NADPH <=> 5-methyl-3-hydroxy-hexanoyl-ACP + NADP+ in the cytoplasm. 5-methyl-3-oxo-hexanoyl-ACPNADP+ oxidoreductase (EC 1.1.1.100), encoded by AYS74_RS02640 or AYS74_RS03640.
- 5-methyl-3-hydroxy-hexanoyl-ACP => 5-methyl-trans-hex-2-enoyl-ACP + H2O in the cytoplasm. 5-methyl-3-hydroxy-hexanoyl-ACP hydro-lyase (EC 4.2.1.59), no gene assigned.
- 5-methyl-trans-hex-2-enoyl-ACP + H+ + NADH => 5-methyl-hexanoyl-ACP + NAD+ in the cytoplasm. 5-methyl-trans-hex-2-enoyl-ACPNAD+ oxidoreductase (A-specific) (EC 1.3.1.9), encoded by AYS74_RS01330.
- 5-methyl-hexanoyl-ACP + H+ + Malonyl-[acyl-carrier protein] => 7-methyl-3-oxo-octanoyl-ACP + acyl carrier protein + CO2 in the cytoplasm. 5-methyl-hexanoyl-ACPmalonyl-[acyl-carrier-protein] C-acyltransferase (decarboxylating) (EC 2.3.1.41), encoded by AYS74_RS01505 and AYS74_RS03630.
- 7-methyl-3-oxo-octanoyl-ACP + H+ + NADPH <=> 7-methyl-3-hydroxy-octanoyl-ACP + NADP+ in the cytoplasm. 7-methyl-3-oxo-octanoyl-ACPNADP+ oxidoreductase (EC 1.1.1.100), encoded by AYS74_RS03640 or AYS74_RS02640.
- 7-methyl-3-hydroxy-octanoyl-ACP => 7-methyl-trans-oct-2-enoyl-ACP + H2O in the cytoplasm. 7-methyl-3-hydroxy-octanoyl-ACP hydro-lyase (EC 4.2.1.59), no gene assigned.
- 7-methyl-trans-oct-2-enoyl-ACP + H+ + NADH => 7-methyl-octanoyl-ACP + NAD+ in the cytoplasm. 7-methyl-trans-oct-2-enoyl-ACPNAD+ oxidoreductase (A-specific) (EC 1.3.1.9), encoded by AYS74_RS01330.
- 7-methyl-octanoyl-ACP + H+ + Malonyl-[acyl-carrier protein] => 9-methyl-3-oxo-decanoyl-ACP + acyl carrier protein + CO2 in the cytoplasm. 7-methyl-octanoyl-ACPmalonyl-[acyl-carrier-protein] C-acyltransferase (decarboxylating) (EC 2.3.1.41), encoded by AYS74_RS01505 and AYS74_RS03630.
- 9-methyl-3-oxo-decanoyl-ACP + H+ + NADPH <=> 9-methyl-3-hydroxy-decanoyl-ACP + NADP+ in the cytoplasm. 9-methyl-3-oxo-decanoyl-ACPNADP+ oxidoreductase (EC 1.1.1.100), encoded by AYS74_RS03640 or AYS74_RS02640.
- 9-methyl-3-hydroxy-decanoyl-ACP => 9-methyl-trans-dec-2-enoyl-ACP + H2O in the cytoplasm. 9-methyl-3-hydroxy-decanoyl-ACP hydro-lyase (EC 4.2.1.59), no gene assigned.
- 9-methyl-trans-dec-2-enoyl-ACP + H+ + NADH => 9-methyl-decanoyl-ACP + NAD+ in the cytoplasm. 9-methyl-trans-dec-2-enoyl-ACPNAD+ oxidoreductase (A-specific) (EC 1.3.1.9), encoded by AYS74_RS01330.
- 9-methyl-decanoyl-ACP + H+ + Malonyl-[acyl-carrier protein] => 11-methyl-3-oxo-dodecanoyl-ACP + acyl carrier protein + CO2 in the cytoplasm. 9-methyl-decanoyl-ACPmalonyl-[acyl-carrier-protein] C-acyltransferase (decarboxylating) (EC 2.3.1.41), encoded by AYS74_RS03630 and AYS74_RS01505.
- 11-methyl-3-oxo-dodecanoyl-ACP + H+ + NADPH <=> 11-methyl-3-hydroxy-dodecanoyl-ACP + NADP+ in the cytoplasm. 11-methyl-3-oxo-dodecanoyl-ACPNADP+ oxidoreductase (EC 1.1.1.100), encoded by AYS74_RS03640 or AYS74_RS02640.
- 11-methyl-3-hydroxy-dodecanoyl-ACP => 11-methyl-trans-dodec-2-enoyl-ACP + H2O in the cytoplasm. 11-methyl-3-hydroxy-dodecanoyl-ACP hydro-lyase (EC 4.2.1.59), no gene assigned.
- 11-methyl-trans-dodec-2-enoyl-ACP + H+ + NADH => 11-methyl-dodecanoyl-ACP + NAD+ in the cytoplasm. 11-methyl-trans-dodec-2-enoyl-ACPNAD+ oxidoreductase (A-specific) (EC 1.3.1.9), encoded by AYS74_RS01330.
- 11-methyl-dodecanoyl-ACP + H+ + Malonyl-[acyl-carrier protein] => 13-methyl-3-oxo-tetra-decanoyl-ACP + acyl carrier protein + CO2 in the cytoplasm. 11-methyl-dodecanoyl-ACPmalonyl-[acyl-carrier-protein] C-acyltransferase (decarboxylating) (EC 2.3.1.41), encoded by AYS74_RS03630 and AYS74_RS01505.
- 13-methyl-3-oxo-tetra-decanoyl-ACP + H+ + NADPH <=> 13-methyl-3-hydroxy-tetra-decanoyl-ACP + NADP+ in the cytoplasm. 13-methyl-3-oxo-tetra-decanoyl-ACPNADP+ oxidoreductase (EC 1.1.1.100), encoded by AYS74_RS02640 or AYS74_RS03640.
- 13-methyl-3-hydroxy-tetra-decanoyl-ACP => 13-methyl-trans-tetra-dec-2-enoyl-ACP + H2O in the cytoplasm. 13-methyl-3-hydroxy-tetra-decanoyl-ACP hydro-lyase (EC 4.2.1.59), no gene assigned.
- 13-methyl-trans-tetra-dec-2-enoyl-ACP + H+ + NADH => 13-methyl-tetra-decanoyl-ACP + NAD+ in the cytoplasm. 13-methyl-trans-tetra-dec-2-enoyl-ACPNAD+ oxidoreductase (A-specific) (EC 1.3.1.9), encoded by AYS74_RS01330.
- 13-methyl-tetra-decanoyl-ACP + H+ + Malonyl-[acyl-carrier protein] => 15-methyl-3-oxo-hexa-decanoyl-ACP + acyl carrier protein + CO2 in the cytoplasm. 13-methyl-tetra-decanoyl-ACPmalonyl-[acyl-carrier-protein] C-acyltransferase (decarboxylating) (EC 2.3.1.41), encoded by AYS74_RS01505 and AYS74_RS03630.
- 15-methyl-3-oxo-hexa-decanoyl-ACP + H+ + NADPH <=> 15-methyl-3-hydroxy-hexa-decanoyl-ACP + NADP+ in the cytoplasm. 15-methyl-3-oxo-hexa-decanoyl-ACPNADP+ oxidoreductase (EC 1.1.1.100), encoded by AYS74_RS03640 or AYS74_RS02640.
- 15-methyl-3-hydroxy-hexa-decanoyl-ACP => 15-methyl-trans-hexa-dec-2-enoyl-ACP + H2O in the cytoplasm. 15-methyl-3-hydroxy-hexa-decanoyl-ACP hydro-lyase (EC 4.2.1.59), no gene assigned.
- 15-methyl-trans-hexa-dec-2-enoyl-ACP + H+ + NADH => 15-methyl-hexa-decanoyl-ACP + NAD+ in the cytoplasm. 15-methyl-trans-hexa-dec-2-enoyl-ACPNAD+ oxidoreductase (A-specific) (EC 1.3.1.9), encoded by AYS74_RS01330.
- 2-methylbutanoyl-ACP,2-methylbutyryl-ACP + H+ + Malonyl-[acyl-carrier protein] => 4-methyl-3-oxo-hexanoyl-ACP + acyl carrier protein + CO2 in the cytoplasm. 4-methyl-3-oxo-hexanoyl-ACPmalonyl-[acyl-carrier-protein] C-acyltransferase (decarboxylating) (EC 2.3.1.41), encoded by AYS74_RS03630 and AYS74_RS01505.
- 4-methyl-3-oxo-hexanoyl-ACP + H+ + NADPH <=> 4-methyl-3-hydroxy-hexanoyl-ACP + NADP+ in the cytoplasm. 4-methyl-3-oxo-hexanoyl-ACPNADP+ oxidoreductase (EC 1.1.1.100), encoded by AYS74_RS02640 or AYS74_RS03640.
- 4-methyl-3-hydroxy-hexanoyl-ACP => 4-methyl-trans-hex-2-enoyl-ACP + H2O in the cytoplasm. 4-methyl-3-hydroxy-hexanoyl-ACP hydro-lyase (EC 4.2.1.59), no gene assigned.
- 4-methyl-trans-hex-2-enoyl-ACP + H+ + NADH => 4-methyl-hexanoyl-ACP + NAD+ in the cytoplasm. 4-methyl-trans-hex-2-enoyl-ACPNAD+ oxidoreductase (A-specific) (EC 1.3.1.9), encoded by AYS74_RS01330.
- 4-methyl-hexanoyl-ACP + H+ + Malonyl-[acyl-carrier protein] => 6-methyl-3-oxo-octanoyl-ACP + acyl carrier protein + CO2 in the cytoplasm. 4-methyl-hexanoyl-ACPmalonyl-[acyl-carrier-protein] C-acyltransferase (decarboxylating) (EC 2.3.1.41), encoded by AYS74_RS01505 and AYS74_RS03630.
- 6-methyl-3-oxo-octanoyl-ACP + H+ + NADPH <=> 6-methyl-3-hydroxy-octanoyl-ACP + NADP+ in the cytoplasm. 6-methyl-3-oxo-octanoyl-ACPNADP+ oxidoreductase (EC 1.1.1.100), encoded by AYS74_RS02640 or AYS74_RS03640.
- 6-methyl-3-hydroxy-octanoyl-ACP => 6-methyl-trans-oct-2-enoyl-ACP + H2O in the cytoplasm. 6-methyl-3-hydroxy-octanoyl-ACP hydro-lyase (EC 4.2.1.59), no gene assigned.
- 6-methyl-trans-oct-2-enoyl-ACP + H+ + NADH => 6-methyl-octanoyl-ACP + NAD+ in the cytoplasm. 6-methyl-trans-oct-2-enoyl-ACPNAD+ oxidoreductase (A-specific) (EC 1.3.1.9), encoded by AYS74_RS01330.
- 6-methyl-octanoyl-ACP + H+ + Malonyl-[acyl-carrier protein] => 8-methyl-3-oxo-decanoyl-ACP + acyl carrier protein + CO2 in the cytoplasm. 6-methyl-octanoyl-ACPmalonyl-[acyl-carrier-protein] C-acyltransferase (decarboxylating) (EC 2.3.1.41), encoded by AYS74_RS01505 and AYS74_RS03630.
- 8-methyl-3-oxo-decanoyl-ACP + H+ + NADPH <=> 8-methyl-3-hydroxy-decanoyl-ACP + NADP+ in the cytoplasm. 8-methyl-3-oxo-decanoyl-ACPNADP+ oxidoreductase (EC 1.1.1.100), encoded by AYS74_RS03640 or AYS74_RS02640.
- 8-methyl-3-hydroxy-decanoyl-ACP => 8-methyl-trans-dec-2-enoyl-ACP + H2O in the cytoplasm. 8-methyl-3-hydroxy-decanoyl-ACP hydro-lyase (EC 4.2.1.59), no gene assigned.
- 8-methyl-trans-dec-2-enoyl-ACP + H+ + NADH => 8-methyl-decanoyl-ACP + NAD+ in the cytoplasm. 8-methyl-trans-dec-2-enoyl-ACPNAD+ oxidoreductase (A-specific) (EC 1.3.1.9), encoded by AYS74_RS01330.
- 8-methyl-decanoyl-ACP + H+ + Malonyl-[acyl-carrier protein] => 10-methyl-3-oxo-dodecanoyl-ACP + acyl carrier protein + CO2 in the cytoplasm. 8-methyl-decanoyl-ACPmalonyl-[acyl-carrier-protein] C-acyltransferase (decarboxylating) (EC 2.3.1.41), encoded by AYS74_RS03630 and AYS74_RS01505.
- 10-methyl-3-oxo-dodecanoyl-ACP + H+ + NADPH <=> 10-methyl-3-hydroxy-dodecanoyl-ACP + NADP+ in the cytoplasm. 10-methyl-3-oxo-dodecanoyl-ACPNADP+ oxidoreductase (EC 1.1.1.100), encoded by AYS74_RS02640 or AYS74_RS03640.
- 10-methyl-3-hydroxy-dodecanoyl-ACP => 10-methyl-trans-dodec-2-enoyl-ACP + H2O in the cytoplasm. 10-methyl-3-hydroxy-dodecanoyl-ACP hydro-lyase (EC 4.2.1.59), no gene assigned.
- 10-methyl-trans-dodec-2-enoyl-ACP + H+ + NADH => 10-methyl-dodecanoyl-ACP + NAD+ in the cytoplasm. 10-methyl-trans-dodec-2-enoyl-ACPNAD+ oxidoreductase (A-specific) (EC 1.3.1.9), encoded by AYS74_RS01330.
- 10-methyl-dodecanoyl-ACP + H+ + Malonyl-[acyl-carrier protein] => 12-methyl-3-oxo-tetra-decanoyl-ACP + acyl carrier protein + CO2 in the cytoplasm. 10-methyl-dodecanoyl-ACPmalonyl-[acyl-carrier-protein] C-acyltransferase (decarboxylating) (EC 2.3.1.41), encoded by AYS74_RS01505 and AYS74_RS03630.
- 12-methyl-3-oxo-tetra-decanoyl-ACP + H+ + NADPH <=> 12-methyl-3-hydroxy-tetra-decanoyl-ACP + NADP+ in the cytoplasm. 12-methyl-3-oxo-tetra-decanoyl-ACPNADP+ oxidoreductase (EC 1.1.1.100), encoded by AYS74_RS02640 or AYS74_RS03640.
- 12-methyl-3-hydroxy-tetra-decanoyl-ACP => 12-methyl-trans-tetra-dec-2-enoyl-ACP + H2O in the cytoplasm. 12-methyl-3-hydroxy-tetra-decanoyl-ACP hydro-lyase (EC 4.2.1.59), no gene assigned.
- 12-methyl-trans-tetra-dec-2-enoyl-ACP + H+ + NADH => 12-methyl-tetra-decanoyl-ACP + NAD+ in the cytoplasm. 12-methyl-trans-tetra-dec-2-enoyl-ACPNAD+ oxidoreductase (A-specific) (EC 1.3.1.9), encoded by AYS74_RS01330.
- 12-methyl-tetra-decanoyl-ACP + H+ + Malonyl-[acyl-carrier protein] => 14-methyl-3-oxo-hexa-decanoyl-ACP + acyl carrier protein + CO2 in the cytoplasm. 12-methyl-tetra-decanoyl-ACPmalonyl-[acyl-carrier-protein] C-acyltransferase (decarboxylating) (EC 2.3.1.41), encoded by AYS74_RS01505 and AYS74_RS03630.
- 14-methyl-3-oxo-hexa-decanoyl-ACP + H+ + NADPH <=> 14-methyl-3-hydroxy-hexa-decanoyl-ACP + NADP+ in the cytoplasm. 14-methyl-3-oxo-hexa-decanoyl-ACPNADP+ oxidoreductase (EC 1.1.1.100), encoded by AYS74_RS02640 or AYS74_RS03640.
- 14-methyl-3-hydroxy-hexa-decanoyl-ACP => 14-methyl-trans-hexa-dec-2-enoyl-ACP + H2O in the cytoplasm. 14-methyl-3-hydroxy-hexa-decanoyl-ACP hydro-lyase (EC 4.2.1.59), no gene assigned.
- 14-methyl-trans-hexa-dec-2-enoyl-ACP + H+ + NADH => 14-methyl-hexa-decanoyl-ACP + NAD+ in the cytoplasm. 14-methyl-trans-hexa-dec-2-enoyl-ACPNAD+ oxidoreductase (A-specific) (EC 1.3.1.9), encoded by AYS74_RS01330.
- 10-methyl-trans-undec-2-enoyl-ACP + H+ + NADH => 10-methyl-undecanoyl-ACP + NAD+ in the cytoplasm. 10-methyl-trans-undec-2-enoyl-ACPNAD+ oxidoreductase (A-specific) (EC 1.3.1.9), encoded by AYS74_RS01330.
- 10-methyl-undecanoyl-ACP + H+ + Malonyl-[acyl-carrier protein] => 12-methyl-3-oxo-tridecanoyl-ACP + acyl carrier protein + CO2 in the cytoplasm. 10-methyl-undecanoyl-ACPmalonyl-[acyl-carrier-protein] C-acyltransferase (decarboxylating) (EC 2.3.1.41), encoded by AYS74_RS03630 and AYS74_RS01505.
- 12-methyl-3-oxo-tridecanoyl-ACP + H+ + NADPH <=> 12-methyl-3-hydroxy-tridecanoyl-ACP + NADP+ in the cytoplasm. 12-methyl-3-oxo-tridecanoyl-ACPNADP+ oxidoreductase (EC 1.1.1.100), encoded by AYS74_RS02640 or AYS74_RS03640.
- 12-methyl-trans-tridec-2-enoyl-ACP + H+ + NADH => 12-methyl-tridecanoyl-ACP + NAD+ in the cytoplasm. 12-methyl-trans-tridec-2-enoyl-ACPNAD+ oxidoreductase (A-specific) (EC 1.3.1.9), encoded by AYS74_RS01330.
- 12-methyl-tridecanoyl-ACP + H+ + Malonyl-[acyl-carrier protein] => 14-methyl-3-oxo-pentadecanoyl-ACP + acyl carrier protein + CO2 in the cytoplasm. 12-methyl-tridecanoyl-ACPmalonyl-[acyl-carrier-protein] C-acyltransferase (decarboxylating) (EC 2.3.1.41), encoded by AYS74_RS03630 and AYS74_RS01505.
- 14-methyl-3-oxo-pentadecanoyl-ACP + H+ + NADPH <=> 14-methyl-3-hydroxy-pentadecanoyl-ACP + NADP+ in the cytoplasm. 14-methyl-3-oxo-pentadecanoyl-ACPNADP+ oxidoreductase (EC 1.1.1.100), encoded by AYS74_RS02640 or AYS74_RS03640.
- 14-methyl-trans-pentadec-2-enoyl-ACP + H+ + NADH => 14-methyl-pentadecanoyl-ACP + NAD+ in the cytoplasm. 14-methyl-trans-pentadec-2-enoyl-ACPNAD+ oxidoreductase (A-specific) (EC 1.3.1.9), encoded by AYS74_RS01330.
- H+ + NADH + trans-Hexadec-2-enoyl-[acyl-carrier protein] => NAD+ + Palmitoyl-ACP (n-C16:0ACP) in the cytoplasm. enoyl-[acyl-carrier-protein] reductase (NADH) (n-C16:0) (EC 1.3.1.9), encoded by AYS74_RS01330.
- H+ + Malonyl-[acyl-carrier protein] + Palmitoyl-ACP (n-C16:0ACP) => 3-Oxooctadecanoyl-[acyl-carrier protein] + acyl carrier protein + CO2 in the cytoplasm. 3-oxoacyl-[acyl-carrier-protein] synthase (n-C18:0) (EC 2.3.1.41), encoded by AYS74_RS01505 and AYS74_RS03630.
- 3-Oxooctadecanoyl-[acyl-carrier protein] + H+ + NADPH <=> (R)-3-Hydroxyoctadecanoyl-[acyl-carrier protein] + NADP+ in the cytoplasm. 3-oxoacyl-[acyl-carrier-protein] reductase (n-C18:0) (EC 1.1.1.100), encoded by AYS74_RS02640 or AYS74_RS03640.
- H+ + NADH + trans-octadec-2-enoyl-[acyl-carrier protein] => NAD+ + Octadecanoyl-ACP (n-C18:0ACP) in the cytoplasm. enoyl-[acyl-carrier-protein] reductase (NADH) (n-C18:0) (EC 1.3.1.9), encoded by AYS74_RS01330.
- 4-methyl-trans-pent-2-enoyl-ACP + H+ + NADH => 4-methyl-pentanoyl-ACP + NAD+ in the cytoplasm. 4-methyl-trans-pent-2-enoyl-ACPNAD+ oxidoreductase (A-specific) (EC 1.3.1.9), encoded by AYS74_RS01330.
- 4-methyl-pentanoyl-ACP + H+ + Malonyl-[acyl-carrier protein] => 6-methyl-3-oxo-heptanoyl-ACP + acyl carrier protein + CO2 in the cytoplasm. 4-methyl-pentanoyl-ACPmalonyl-[acyl-carrier-protein] C-acyltransferase (decarboxylating) (EC 2.3.1.41), encoded by AYS74_RS01505 and AYS74_RS03630.
- 6-methyl-3-oxo-heptanoyl-ACP + H+ + NADPH <=> 6-methyl-3-hydroxy-heptanoyl-ACP + NADP+ in the cytoplasm. 6-methyl-3-oxo-heptanoyl-ACPNADP+ oxidoreductase (EC 1.1.1.100), encoded by AYS74_RS03640 or AYS74_RS02640.
- 6-methyl-trans-hept-2-enoyl-ACP + H+ + NADH => 6-methyl-heptanoyl-ACP + NAD+ in the cytoplasm. 6-methyl-trans-hept-2-enoyl-ACPNAD+ oxidoreductase (A-specific) (EC 1.3.1.9), encoded by AYS74_RS01330.
- 6-methyl-heptanoyl-ACP + H+ + Malonyl-[acyl-carrier protein] => 8-methyl-3-oxo-nonanoyl-ACP + acyl carrier protein + CO2 in the cytoplasm. 6-methyl-heptanoyl-ACPmalonyl-[acyl-carrier-protein] C-acyltransferase (decarboxylating) (EC 2.3.1.41), encoded by AYS74_RS03630 and AYS74_RS01505.
- 8-methyl-3-oxo-nonanoyl-ACP + H+ + NADPH <=> 8-methyl-3-hydroxy-nonanoyl-ACP + NADP+ in the cytoplasm. 8-methyl-3-oxo-nonanoyl-ACPNADP+ oxidoreductase (EC 1.1.1.100), encoded by AYS74_RS03640 or AYS74_RS02640.
- 8-methyl-trans-non-2-enoyl-ACP + H+ + NADH => 8-methyl-nonanoyl-ACP + NAD+ in the cytoplasm. 8-methyl-trans-non-2-enoyl-ACPNAD+ oxidoreductase (A-specific) (EC 1.3.1.9), encoded by AYS74_RS01330.
- 8-methyl-nonanoyl-ACP + H+ + Malonyl-[acyl-carrier protein] => 10-methyl-3-oxo-undecanoyl-ACP + acyl carrier protein + CO2 in the cytoplasm. 8-methyl-nonanoyl-ACPmalonyl-[acyl-carrier-protein] C-acyltransferase (decarboxylating) (EC 2.3.1.41), encoded by AYS74_RS03630 and AYS74_RS01505.
- 10-methyl-3-oxo-undecanoyl-ACP + H+ + NADPH <=> 10-methyl-3-hydroxy-undecanoyl-ACP + NADP+ in the cytoplasm. 10-methyl-3-oxo-undecanoyl-ACPNADP+ oxidoreductase (EC 1.1.1.100), encoded by AYS74_RS03640 or AYS74_RS02640.
- ATP + CoA + tetradecanoate (n-C14:0) => AMP + Diphosphate + Tetradecanoyl-CoA (n-C14:0CoA) in the cytoplasm. Fatty-Acid- Coenzyme A Ligase (Tetradecanoate) (EC 6.2.1.3), no gene assigned.
- Acetyl-ACP + H+ + Malonyl-[acyl-carrier protein] => acyl carrier protein + Acetoacetyl-ACP + CO2 in the cytoplasm. beta-ketoacyl-ACP synthase (EC 2.3.1.41), encoded by AYS74_RS01505 and AYS74_RS03630.
- Acetoacetyl-ACP + H+ + NADPH <=> (3R)-3-Hydroxyacyl-[acyl-carrier protein] + NADP+ in the cytoplasm. 3-oxoacyl-[acyl-carrier-protein] reductase (n-C4:0) (EC 1.1.1.100), encoded by AYS74_RS02640 or AYS74_RS03640 or WP_001160882.1.
- (3R)-3-Hydroxyacyl-[acyl-carrier protein] => But-2-enoyl-[acyl-carrier protein] + H2O in the cytoplasm. 3-hydroxyacyl-[acyl-carrier-protein] dehydratase (n-C4:0) (EC 4.2.1.59), no gene assigned.
- But-2-enoyl-[acyl-carrier protein] + H+ + NADH => Butyryl-ACP (n-C4:0ACP) + NAD+ in the cytoplasm. enoyl-[acyl-carrier-protein] reductase (NADH) (n-C4:0) (EC 1.3.1.9), encoded by AYS74_RS01330.
- Butyryl-ACP (n-C4:0ACP) + H+ + Malonyl-[acyl-carrier protein] => 3-Oxohexanoyl-[acyl-carrier protein] + acyl carrier protein + CO2 in the cytoplasm. 3-oxoacyl-[acyl-carrier-protein] synthase (n-C6:0) (EC 2.3.1.41), encoded by AYS74_RS01505 and AYS74_RS03630.
- 3-Oxohexanoyl-[acyl-carrier protein] + H+ + NADPH <=> (R)-3-Hydroxyhexanoyl-[acyl-carrier protein] + NADP+ in the cytoplasm. 3-oxoacyl-[acyl-carrier-protein] reductase (n-C6:0) (EC 1.1.1.100), encoded by AYS74_RS02640 or AYS74_RS03640 or WP_001160882.1.
- (R)-3-Hydroxyhexanoyl-[acyl-carrier protein] => H2O + trans-Hex-2-enoyl-[acyl-carrier protein] in the cytoplasm. 3-hydroxyacyl-[acyl-carrier-protein] dehydratase (n-C6:0) (EC 4.2.1.59), no gene assigned.
- H+ + NADH + trans-Hex-2-enoyl-[acyl-carrier protein] => Hexanoyl-ACP (n-C6:0ACP) + NAD+ in the cytoplasm. enoyl-[acyl-carrier-protein] reductase (NADH) (n-C6:0) (EC 1.3.1.9), encoded by AYS74_RS01330.
- H+ + Hexanoyl-ACP (n-C6:0ACP) + Malonyl-[acyl-carrier protein] => 3-Oxooctanoyl-[acyl-carrier protein] + acyl carrier protein + CO2 in the cytoplasm. 3-oxoacyl-[acyl-carrier-protein] synthase (n-C8:0) (EC 2.3.1.41), encoded by AYS74_RS01505 and AYS74_RS03630.
- 3-Oxooctanoyl-[acyl-carrier protein] + H+ + NADPH <=> (R)-3-Hydroxyoctanoyl-[acyl-carrier protein] + NADP+ in the cytoplasm. 3-oxoacyl-[acyl-carrier-protein] reductase (n-C8:0) (EC 1.1.1.100), encoded by AYS74_RS02640 or AYS74_RS03640 or WP_001160882.1.
- (R)-3-Hydroxyoctanoyl-[acyl-carrier protein] => H2O + trans-Oct-2-enoyl-[acyl-carrier protein] in the cytoplasm. 3-hydroxyacyl-[acyl-carrier-protein] dehydratase (n-C8:0) (EC 4.2.1.59), no gene assigned.
- H+ + NADH + trans-Oct-2-enoyl-[acyl-carrier protein] => NAD+ + Octanoyl-ACP (n-C8:0ACP) in the cytoplasm. enoyl-[acyl-carrier-protein] reductase (NADH) (n-C8:0) (EC 1.3.1.9), encoded by AYS74_RS01330.
- H+ + Malonyl-[acyl-carrier protein] + Octanoyl-ACP (n-C8:0ACP) => 3-Oxodecanoyl-[acyl-carrier protein] + acyl carrier protein + CO2 in the cytoplasm. 3-oxoacyl-[acyl-carrier-protein] synthase (n-C10:0) (EC 2.3.1.41), encoded by AYS74_RS01505 and AYS74_RS03630.
- 3-Oxodecanoyl-[acyl-carrier protein] + H+ + NADPH <=> (R)-3-Hydroxydecanoyl-[acyl-carrier protein] + NADP+ in the cytoplasm. 3-oxoacyl-[acyl-carrier-protein] reductase (n-C10:0) (EC 1.1.1.100), encoded by AYS74_RS02640 or AYS74_RS03640 or WP_001160882.1.
- (R)-3-Hydroxydecanoyl-[acyl-carrier protein] => H2O + trans-Dec-2-enoyl-[acyl-carrier protein] in the cytoplasm. 3-hydroxyacyl-[acyl-carrier-protein] dehydratase (n-C10:0) (EC 4.2.1.59), no gene assigned.
- H+ + NADH + trans-Dec-2-enoyl-[acyl-carrier protein] => Decanoyl-ACP (n-C10:0ACP) + NAD+ in the cytoplasm. enoyl-[acyl-carrier-protein] reductase (NADH) (n-C10:0) (EC 1.3.1.9), encoded by AYS74_RS01330.
- Decanoyl-ACP (n-C10:0ACP) + H+ + Malonyl-[acyl-carrier protein] => 3-Oxododecanoyl-[acyl-carrier protein] + acyl carrier protein + CO2 in the cytoplasm. 3-oxoacyl-[acyl-carrier-protein] synthase (n-C12:0) (EC 2.3.1.41), encoded by AYS74_RS03630 and AYS74_RS01505.
- 3-Oxododecanoyl-[acyl-carrier protein] + H+ + NADPH <=> (R)-3-Hydroxydodecanoyl-[acyl-carrier protein] + NADP+ in the cytoplasm. 3-oxoacyl-[acyl-carrier-protein] reductase (n-C12:0) (EC 1.1.1.100), encoded by AYS74_RS02640 or AYS74_RS03640 or WP_001160882.1.
- (R)-3-Hydroxydodecanoyl-[acyl-carrier protein] => H2O + trans-Dodec-2-enoyl-[acyl-carrier protein] in the cytoplasm. 3-hydroxyacyl-[acyl-carrier-protein] dehydratase (n-C12:0) (EC 4.2.1.59), no gene assigned.
- H+ + NADH + trans-Dodec-2-enoyl-[acyl-carrier protein] => Dodecanoyl-ACP (n-C12:0ACP) + NAD+ in the cytoplasm. enoyl-[acyl-carrier-protein] reductase (NADH) (n-C12:0) (EC 1.3.1.9), encoded by AYS74_RS01330.
- Acetoacetyl-ACP + 23 H+ + 7 Malonyl-[acyl-carrier protein] + 16 NADPH => 7 acyl carrier protein + 7 CO2 + 8 H2O + 16 NADP+ + Octadecanoyl-ACP (n-C18:0ACP) in the cytoplasm. Fatty acid biosynthesis (n-C18:0), no gene assigned.
- 3-Oxostearoyl-ACP + H+ + NADPH => 3-Hydroxystearoyl-ACP + NADP+ in the cytoplasm. Fatty Acid Synthase Polyunsaturated Fatty Acid Biosynthesis (EC 2.3.1.85), encoded by WP_001160882.1.

Subsystem: Fatty acid synthesis